One subsystem of 1287066.3 (emmamglass/Bacterial_Pathogens_GENRE_Database), a genome-scale metabolic model of Enterococcus faecalis DENG1: 11 reactions and 20 genes.
The model file names no subsystems; reactions are grouped by the subsystem or pathway that their identifiers have in BiGG, VMH, KEGG or MetaCyc, so a group may be only a fragment of its pathway.
Identifiers like apr:Apre_0876 are KEGG genes, often of other species, which seem to stand in for this genome's matching genes.

1. [Poly-N-Acetyl-D-Glucosaminyl-(1->4)-(N-Acetyl-D-Muramoylpentapeptide)]-Diphosphoundecaprenol:[N-Acetyl-D-Glucosaminyl-(1->4)-N-Acetyl-D-Muramoylpentapeptide]-Diphosphoundecaprenol Polysaccharidetransferase, EC 2.4.1.129
   Bactoprenyl diphosphate → Undecaprenyl-diphospho-N-acetylmuramoyl--N-acetylglucosamine-L-ala-D-glu-meso-2-6-diaminopimeloyl-D-ala-D-ala  (cytosol)
   Genes: apr:Apre_0876 or cwo:Cwoe_0016 or nio:NITINOP_1542 or jte:ASJ30_00215 or nja:NSJP_0442 or cpy:Cphy_1337 or dol:Dole_0908

2. Udp-N-Acetyl-D-Glucosamine:Undecaprenyl-Diphospho-N-Acetylmuramoyl-L-Alanyl-Gamma-D-Glutamyl-Meso-2,6-Diaminopimeloyl-D-Alanyl-D-Alanine 4-Beta-N-Acetylglucosaminlytransferase, EC 2.4.1.227
   Undecaprenyl-diphospho-N-acetylmuramoyl-L-alanyl-D-glutamyl-meso-2-6-diaminopimeloyl-D-alanyl-D-alanine + UDP-N-acetylglucosamine ⇌ Undecaprenyl-diphospho-N-acetylmuramoyl--N-acetylglucosamine-L-ala-D-glu-meso-2-6-diaminopimeloyl-D-ala-D-ala + UDP  (cytosol)
   Genes: efl:EF62_1428

3. Undecaprenyl-diphosphate phosphohydrolase, EC 3.6.1.27
   Bactoprenyl diphosphate + H2O → Undecaprenylphosphate + Phosphate + 2 H+  (cytosol)
   Genes: efa:EF0796 or efl:EF62_2658 or bsj:UP17_19070

4. Udpmurac(Oyl-L-Ala-D-Gamma-Glu-L-Lys-D-Ala-D-Ala):Undecaprenyl-Phosphate Phospho-N-Acetylmuramoyl-Pentapeptide-Transferase, EC 2.7.8.13
   UDPMurAc(oyl-L-Ala-D-gamma-Glu-L-Lys-D-Ala-D-Ala) + Undecaprenylphosphate ⇌ MurAc(oyl-L-Ala-D-gamma-Glu-L-Lys-D-Ala-D-Ala)-diphospho- undecaprenol + UMP  (cytosol)
   Genes: efa:EF0992

5. Udp-N-Acetylmuramoyl-L-Alanyl-Gamma-D-Glutamyl-Meso-2,6-Diaminopimeloyl-D-Alanyl-D-Alanine:Undecaprenyl-Phosphate Phospho-N-Acetylmuramoyl-Pentapeptide-Transferase, EC 2.7.8.13
   Undecaprenylphosphate + UDP-N-acetylmuramoyl-L-alanyl-D-glutamyl-6-carboxy-L-lysyl-D-alanyl- D-alanine ⇌ Undecaprenyl-diphospho-N-acetylmuramoyl-L-alanyl-D-glutamyl-meso-2-6-diaminopimeloyl-D-alanyl-D-alanine + UMP  (cytosol)
   Genes: efa:EF0992

6. Udp-N-Acetyl-D-Glucosamine:N-Acetyl-Alpha-D-Muramyl(Oyl-L-Ala-Gamma-D-Glu-L-Lys-D-Ala-D-Ala)-Diphosphoundecaprenol 4-Beta-N-Acetylglucosaminlytransferase, EC 2.4.1.227
   UDP-N-acetylglucosamine + MurAc(oyl-L-Ala-D-gamma-Glu-L-Lys-D-Ala-D-Ala)-diphospho- undecaprenol ⇌ UDP + Undecaprenyl-diphospho-N-acetylmuramoyl-(N-acetylglucosamine)-L-alanyl-gamma-D-glutamyl-L-lysyl-D-alanyl-D-alanine  (cytosol)
   Genes: efl:EF62_1428

7. L-alanyl-tRNA:undecaprenyl-diphospho-N-acetylmuramoyl-(N-acetylglucosamine)-L-alanyl-gamma-D-glutamyl-L-lysyl-D-alanyl-D-alanine N6-alanyltransferase, EC 2.3.2.10
   Undecaprenyl-diphospho-N-acetylmuramoyl-(N-acetylglucosamine)-L-alanyl-gamma-D-glutamyl-L-lysyl-D-alanyl-D-alanine + L-Alanyl-tRNA ⇌ Undecaprenyl-diphospho-N-acetylmuramoyl-(N-acetylglucosamine)-L-alanyl-gamma-D-glutamyl-L-lysyl-(L-alanyl)-D-alanyl-D-alanine + H+ + tRNA(Ala)  (cytosol)
   Genes: efl:EF62_2819

8. L-alanyl-tRNA:undecaprenyl-diphospho-N-acetylmuramoyl-(N-acetylglucosamine)-L-alanyl-gamma-D-glutamyl-L-lysyl-(L-alanyl)-D-alanyl-D-alanine alanyltransferase, EC 2.3.2.-
   Undecaprenyl-diphospho-N-acetylmuramoyl-(N-acetylglucosamine)-L-alanyl-gamma-D-glutamyl-L-lysyl-(L-alanyl)-D-alanyl-D-alanine + L-Alanyl-tRNA ⇌ Undecaprenyl-diphospho-N-acetylmuramoyl-(N-acetylglucosamine)-L-alanyl-gamma-D-glutamyl-L-lysyl-(L-alanyl-L-alanyl)-D-alanyl-D-alanine + H+ + tRNA(Ala)  (cytosol)
   Genes: efl:EF62_2450

9. Udp-N-Acetylmuramoyl-L-Alanyl-D-Glutamate:L-Lysine Gamma-Ligase (Adp-Forming), EC 6.3.2.7
   UDP-N-acetylmuramoyl-L-alanyl-D-glutamate + ATP + L-Lysine → UDP-N-acetylmuramoyl-L-alanyl-D-glutamyl-L-lysine + ADP + Phosphate + H+  (cytosol)
   Genes: efn:DENG_00697

10. Udp-N-Acetylmuramoyl-L-Alanyl-D-Glutamyl-L-Lysine:Alanyl-D-Alanine Ligase (Adp-Forming), EC 6.3.2.10
   UDP-N-acetylmuramoyl-L-alanyl-D-glutamyl-L-lysine + ATP + Ala-Ala ⇌ UDP-N-acetylmuramoyl-L-alanyl-D-glutamyl-L-lysyl-D-alanyl-D-alanine + ADP + Phosphate + H+  (cytosol)
   Genes: halk:CUU95_12670 or efa:EF0845 or net:Neut_0908 or hmo:HM1_1592

11. ATP:undecaprenol phosphotransferase, EC 2.7.1.66
   Undecaprenol + ATP → ADP + H+ + Undecaprenylphosphate  (cytosol)
   Genes: efl:EF62_2630

Subsystem: Peptidoglycan biosynthesis